Cardiolipin Biosynthesis CL(a-13:0/a-25:0/i-18:0/i-18:0) (SMP0045162, PW046066)

Organism: Homo sapiens
Category: Disease

Description
Cardiolipin (CL) is an important component of the inner mitochondrial membrane where it constitutes about 20% of the total lipid composition. It is essential for the optimal function of numerous enzymes that are involved in mitochondrial energy metabolism. (Wikipedia) Cardiolipin biosynthesis occurs mainly in the mitochondria, but there also exists an alternative synthesis route for CDP-diacylglycerol that takes place in the endoplasmic reticulum. This second route may supplement this pathway. All membrane-localized enzymes are coloured dark green in the image. First, dihydroxyacetone phosphate (or glycerone phosphate) from glycolysis is used by the cytosolic enzyme glycerol-3-phosphate dehydrogenase [NAD(+)] to synthesize sn-glycerol 3-phosphate. Second, the mitochondrial outer membrane enzyme glycerol-3-phosphate acyltransferase esterifies an acyl-group to the sn-1 position of sn-glycerol 3-phosphate to form 1-acyl-sn-glycerol 3-phosphate (lysophosphatidic acid or LPA). Third, the enzyme 1-acyl-sn-glycerol-3-phosphate acyltransferase converts LPA into phosphatidic acid (PA or 1,2-diacyl-sn-glycerol 3-phosphate) by esterifying an acyl-group to the sn-2 position of the glycerol backbone. PA is then transferred to the inner mitochondrial membrane to continue cardiolipin synthesis. Fourth, magnesium-dependent phosphatidate cytidylyltransferase catalyzes the conversion of PA into CDP-diacylglycerol. Fifth, CDP-diacylglycerol--glycerol-3-phosphate 3-phosphatidyltransferase synthesizes phosphatidylglycerophosphate (PGP). Sixth, phosphatidylglycerophosphatase and protein-tyrosine phosphatase dephosphorylates PGP to form phosphatidylglycerol (PG). Last, cardiolipin synthase catalyzes the synthesis of cardiolipin by transferring a phosphatidyl group from a second CDP-diacylglycerol to PG. It requires a divalent metal cation cofactor. Newly synthesized cardiolipins undergo remodeling, a process carried out by the enzyme tafazzin. A mutated tafazzin gene disrupts this post-synthetic remodeling and causes Barth syndrome (BTHS), an X-linked human disease (PMID: 16973164). BTHS patients seem to lack acyl specificity and consequently, many potential cardiolipin species can exist (PMID: 16226238).

Reactions
1. NADH + Dihydroxyacetone phosphate + Hydrogen Ion => NAD + Glycerol 3-phosphate; catalyst: Glycerol-3-phosphate dehydrogenase [NAD(+)], cytoplasmic (GPD1)
2. Anteisotridecanoyl-CoA + Glycerol 3-phosphate => Coenzyme A + LPA(a-13:0/0:0); catalyst: Glycerol-3-phosphate acyltransferase 1, mitochondrial (GPAM)
3. Anteisopentacosanoyl-CoA + LPA(a-13:0/0:0) => Coenzyme A + PA(a-13:0/a-25:0); catalyst: 1-acyl-sn-glycerol-3-phosphate acyltransferase epsilon (AGPAT5)
4. Cytidine triphosphate + PA(a-13:0/a-25:0) => CDP-DG(a-13:0/a-25:0) + Pyrophosphate; catalyst: Phosphatidate cytidylyltransferase 2 (CDS2); EC 2.7.7.41
5. CDP-DG(a-13:0/a-25:0) + Glycerol 3-phosphate => PGP(a-13:0/a-25:0) + Cytidine monophosphate; catalyst: CDP-diacylglycerol--glycerol-3-phosphate 3-phosphatidyltransferase, mitochondrial (PGS1); EC 2.7.8.5
6. PGP(a-13:0/a-25:0) + Water => PG(a-13:0/a-25:0) + Phosphate; catalyst: Phosphatidylglycerophosphatase and protein-tyrosine phosphatase 1 (PTPMT1)
7. PG(a-13:0/a-25:0) + CDP-DG(i-18:0/i-18:0) => CL(a-13:0/a-25:0/i-18:0/i-18:0) + Cytidine monophosphate; catalyst: Cardiolipin synthase (CRLS1)

Linked pathways
Glycolysis via Dihydroxyacetone phosphate

Proteins
Phosphatidate cytidylyltransferase 2 (CDS2, O95674); Cardiolipin synthase (CRLS1, Q9UJA2); CDP-diacylglycerol--glycerol-3-phosphate 3-phosphatidyltransferase, mitochondrial (PGS1, Q32NB8); Glycerol-3-phosphate acyltransferase 1, mitochondrial (GPAM, Q9HCL2); Glycerol-3-phosphate dehydrogenase [NAD(+)], cytoplasmic (GPD1, P21695); Phosphatidylglycerophosphatase and protein-tyrosine phosphatase 1 (PTPMT1, Q8WUK0); 1-acyl-sn-glycerol-3-phosphate acyltransferase epsilon (AGPAT5, Q9NUQ2)

Metabolites
Anteisopentacosanoyl-CoA; Anteisotridecanoyl-CoA; CDP-DG(a-13:0/a-25:0); CDP-DG(i-18:0/i-18:0); CL(a-13:0/a-25:0/i-18:0/i-18:0); Coenzyme A; Cytidine monophosphate; Cytidine triphosphate; Dihydroxyacetone phosphate; Glycerol 3-phosphate; Hydrogen Ion; LPA(a-13:0/0:0); NAD; NADH; PA(a-13:0/a-25:0); PG(a-13:0/a-25:0); PGP(a-13:0/a-25:0); Phosphate; Pyrophosphate; Water

References
PMID 16678169, PMID 21173190, PMID 22409430, PMID 18238778, PMID 16460752, PMID 24549054, PMID 7772607, PMID 14702039, PMID 17974005